450.90 (emmamglass/PATHGENN): phytyl diphosphate biosynthesis
Organism: Legionella longbeachae
3 reactions and 1 gene.
The model file names no subsystems; reactions are grouped by the subsystem or pathway that their identifiers have in BiGG, VMH, KEGG or MetaCyc, so a group may be only a fragment of its pathway.
Identifiers like blas:BSY18_2715 are KEGG genes, often of other species, which seem to stand in for this genome's matching genes.

1. RXN-7658 (rxn24354_c), EC 1.3.1.-
   NADPH + H+ + Geranylgeranyl diphosphate ⇌ Dihydrogeranylgeranyl diphosphate + NADP  (cytosol)
   Genes: blas:BSY18_2715

2. RXN-7659 (rxn24355_c), EC 1.3.1.-
   NADPH + H+ + Dihydrogeranylgeranyl diphosphate ⇌ NADP + Tetrahydrogeranylgeranyl diphosphate  (cytosol)
   Genes: blas:BSY18_2715

3. RXN-7660 (rxn24356_c), EC 1.3.1.-
   Tetrahydrogeranylgeranyl diphosphate + NADPH + H+ ⇌ Phytyl diphosphate + NADP  (cytosol)
   Genes: blas:BSY18_2715